Cardiolipin Biosynthesis CL(18:1(9Z)/20:4(5Z,8Z,11Z,14Z)/16:0/22:6(4Z,7Z,10Z,13Z,16Z,19Z)) (PW298627)

Organism: Mus musculus
Category: Metabolic
Propagated by homology from PW217256

Summary
Cardiolipin (CL) is an important component of the inner mitochondrial membrane where it constitutes about 20% of the total lipid composition. It is essential for the optimal function of numerous enzymes that are involved in mitochondrial energy metabolism (Wikipedia). Cardiolipin biosynthesis occurs mainly in the mitochondria, but there also exists an alternative synthesis route for CDP-diacylglycerol that takes place in the endoplasmic reticulum. This second route may supplement this pathway. All membrane-localized enzymes are coloured dark green in the image. First, dihydroxyacetone phosphate (or glycerone phosphate) from glycolysis is used by the cytosolic enzyme glycerol-3-phosphate dehydrogenase [NAD(+)] to synthesize sn-glycerol 3-phosphate. Second, the mitochondrial outer membrane enzyme glycerol-3-phosphate acyltransferase esterifies an acyl-group to the sn-1 position of sn-glycerol 3-phosphate to form 1-acyl-sn-glycerol 3-phosphate (lysophosphatidic acid or LPA). Third, the enzyme 1-acyl-sn-glycerol-3-phosphate acyltransferase converts LPA into phosphatidic acid (PA or 1,2-diacyl-sn-glycerol 3-phosphate) by esterifying an acyl-group to the sn-2 position of the glycerol backbone. PA is then transferred to the inner mitochondrial membrane to continue cardiolipin synthesis. Fourth, magnesium-dependent phosphatidate cytidylyltransferase catalyzes the conversion of PA into CDP-diacylglycerol. Fifth, CDP-diacylglycerol--glycerol-3-phosphate 3-phosphatidyltransferase synthesizes phosphatidylglycerophosphate (PGP). Sixth, phosphatidylglycerophosphatase and protein-tyrosine phosphatase dephosphorylates PGP to form phosphatidylglycerol (PG). Last, cardiolipin synthase catalyzes the synthesis of cardiolipin by transferring a phosphatidyl group from a second CDP-diacylglycerol to PG. It requires a divalent metal cation cofactor.

Proteins
Glycerol-3-phosphate dehydrogenase [NAD(+)], cytoplasmic (Gpd1, P13707); Glycerol-3-phosphate dehydrogenase [NAD(+)], cytoplasmic (Gpd1, Q5DTS5); 1-Acyl-sn-glycerol-3-phosphate acyltransferase epsilon (Agpat5, Q9D1E8); 1-acyl-sn-glycerol-3-phosphate acyltransferase epsilon (Agpat5, Q8CGN6); Phosphatidate cytidylyltransferase 2 (Cds2, Q99L43); Phosphatidate cytidylyltransferase 2 (Cds2, Q6NSU1); CDP-diacylglycerol--glycerol-3-phosphate 3-phosphatidyltransferase, mitochondrial (Pgs1, Q8BHF7); CDP-diacylglycerol--glycerol-3-phosphate 3-phosphatidyltransferase, mitochondrial (Pgs1, Q8R4R7); Phosphatidylglycerophosphatase and protein-tyrosine phosphatase 1 (Ptpmt1, Q66GT5); Phosphatidylglycerophosphatase and protein-tyrosine phosphatase 1 (Ptpmt1, Q9D622); Glycerol-3-phosphate acyltransferase; Cardiolipin synthase

Genes in the diagram
Gpam, Crls1

Metabolites
Arachidonyl-CoA; CDP-DG(16:0/22:6(4Z,7Z,10Z,13Z,16Z,19Z)); CDP-DG(18:1(9Z)/20:4(5Z,8Z,11Z,14Z)); Coenzyme A; Cytidine monophosphate; Cytidine triphosphate; Dihydroxyacetone phosphate; Glycerol 3-phosphate; Hydrogen Ion; LysoPA(18:1(9Z)/0:0); NAD; NADH; Oleoyl-CoA; PA(18:1(9Z)/20:4(5Z,8Z,11Z,14Z)); PG(16:0/16:0); PGP(18:1(9Z)/20:4(5Z,8Z,11Z,14Z)); Phosphate; Pyrophosphate; Water

Reactions among these elements
1. Dihydroxyacetone phosphate + NADH => Glycerol 3-phosphate + NAD; catalyst: Glycerol-3-phosphate dehydrogenase [NAD(+)], cytoplasmic (Gpd1)
2. Oleoyl-CoA + Glycerol 3-phosphate => Coenzyme A + LysoPA(18:1(9Z)/0:0); catalyst: Glycerol-3-phosphate acyltransferase (Gpam), glycerol-3-phosphate acyltransferase
3. LysoPA(18:1(9Z)/0:0) + Arachidonyl-CoA => PA(18:1(9Z)/20:4(5Z,8Z,11Z,14Z)) + Coenzyme A; catalyst: 1-Acyl-sn-glycerol-3-phosphate acyltransferase epsilon (Agpat5)
4. Cytidine triphosphate + PA(18:1(9Z)/20:4(5Z,8Z,11Z,14Z)) => Pyrophosphate + CDP-DG(18:1(9Z)/20:4(5Z,8Z,11Z,14Z)); catalyst: Phosphatidate cytidylyltransferase 2 (Cds2)
5. CDP-DG(18:1(9Z)/20:4(5Z,8Z,11Z,14Z)) + Glycerol 3-phosphate => PGP(18:1(9Z)/20:4(5Z,8Z,11Z,14Z)) + Cytidine monophosphate; catalyst: CDP-diacylglycerol--glycerol-3-phosphate 3-phosphatidyltransferase, mitochondrial (Pgs1)